Path2Models BMID000000140617: Pentose phosphate pathway
Organism: Mycoplasma bovis (strain Hubei-1)
14 reactions and 20 genes.
The model assigns no subsystems; reactions are grouped by the KEGG pathway of their KEGG reaction, so a group may be only a fragment of its pathway. Arrows are two-way because the pipeline did not curate directions.

reaction | equation | compartment | EC | gene rule | PMID
D-fructose-1,6-bisphosphate D-glyceraldehyde-3-phosphate-lyase (glycerone-phosphate-forming) | D-fructofuranose 1,6-bisphosphate(4-) ⇌ D-glyceraldehyde 3-phosphate + glycerone phosphate | intracellular | 4.1.2.13 | MMB_0080 or MetaCyc_GHJX_85_MONOMER | -
2-deoxy-D-ribose-5-phosphate acetaldehyde-lyase (D-glyceraldehyde-3-phosphate-forming) | D-glyceraldehyde 3-phosphate + acetaldehyde ⇌ 2-deoxy-D-ribofuranose 5-phosphate(2-) | intracellular | 4.1.2.4 | MMB_0552 or MetaCyc_GHJX_577_MONOMER | -
2-deoxy-D-ribose 1-phosphate 1,5-phosphomutase | 2-deoxy-alpha-D-ribose 1-phosphate(2-) ⇌ 2-deoxy-D-ribofuranose 5-phosphate(2-) | intracellular | 5.4.2.7 | MMB_0483 or MetaCyc_GHJX_506_MONOMER | -
Sedoheptulose-7-phosphate:D-glyceraldehyde-3-phosphate glycolaldehyde transferase | sedoheptulose 7-phosphate(2-) + D-glyceraldehyde 3-phosphate ⇌ D-xylulose 5-phosphate(2-) + D-ribose 5-phosphate | intracellular | 2.2.1.1 | MMB_0198 or MetaCyc_GHJX_205_MONOMER | -
ATP:D-ribose-5-phosphate diphosphotransferase | H(+) + AMP + 5-phosphoribosyl diphosphate ⇌ ATP + D-ribose 5-phosphate | intracellular | 2.7.6.1 | MMB_0192 or MetaCyc_GHJX_199_MONOMER | -
D-Ribose 1,5-phosphomutase | alpha-D-ribose 1-phosphate(2-) ⇌ D-ribose 5-phosphate | intracellular | 5.4.2.2, 5.4.2.7 | MMB_0483 or MMB_0500 or MetaCyc_GHJX_506_MONOMER | -
D-ribose-5-phosphate aldose-ketose-isomerase | D-ribulose 5-phosphate(2-) ⇌ D-ribose 5-phosphate | intracellular | 5.3.1.20, 5.3.1.6 | MMB_0114 or MetaCyc_GHJX_119_MONOMER | -
D-Ribulose-5-phosphate 3-epimerase | D-xylulose 5-phosphate(2-) ⇌ D-ribulose 5-phosphate(2-) | intracellular | 5.1.3.1 | MMB_0220 or MetaCyc_GHJX_227_MONOMER | -
D-Fructose 6-phosphate:D-glyceraldehyde-3-phosphate glycolaldehyde transferase | D-xylulose 5-phosphate(2-) + D-erythrose 4-phosphate(2-) ⇌ D-glyceraldehyde 3-phosphate + beta-D-fructofuranose 6-phosphate(2-) | intracellular | 2.2.1.1 | MMB_0198 or MetaCyc_GHJX_205_MONOMER | -
D-Xylulose 5-phosphate D-glyceraldehyde-3-phosphate-lyase (adding phosphate; acetyl-phosphate-forming) | H2O + acetyl phosphate(2-) + D-glyceraldehyde 3-phosphate ⇌ D-xylulose 5-phosphate(2-) + phosphate | intracellular | 4.1.2.22, 4.1.2.9 | MetaCyc_GHJX_130_MONOMER | -
D-glyceraldehyde 3-phosphate:NADP+ oxidoreductase | H2O + NADP(+) + D-glyceraldehyde 3-phosphate ⇌ 2 H(+) + 3-phospho-D-glycerate + NADPH | intracellular | 1.2.1.9 | MetaCyc_GHJX_59_MONOMER | -
sedoheptulose-7-phosphate:D-glyceraldehyde-3-phosphate glyceronetransferase | D-erythrose 4-phosphate(2-) + beta-D-fructofuranose 6-phosphate(2-) ⇌ sedoheptulose 7-phosphate(2-) + D-glyceraldehyde 3-phosphate | intracellular | 2.2.1.2 | - | -
alpha-D-Glucose 6-phosphate ketol-isomerase | beta-D-fructofuranose 6-phosphate(2-) ⇌ alpha-D-glucose 6-phosphate(2-) | intracellular | 5.3.1.9 | MMB_0446 or MetaCyc_GHJX_467_MONOMER or MetaCyc_GHJX_468_MONOMER | -
alpha-D-Glucose 6-phosphate ketol-isomerase | alpha-D-glucose 6-phosphate(2-) ⇌ beta-D-glucose 6-phosphate(2-) | intracellular | 5.1.3.15, 5.3.1.9 | MMB_0446 | -

Genes: MMB_0080, MetaCyc_GHJX_85_MONOMER, MMB_0446, MetaCyc_GHJX_467_MONOMER, MetaCyc_GHJX_468_MONOMER, MMB_0483, MetaCyc_GHJX_506_MONOMER, MMB_0552, MetaCyc_GHJX_577_MONOMER, MMB_0192, MetaCyc_GHJX_199_MONOMER, MMB_0500, MMB_0198, MetaCyc_GHJX_205_MONOMER, MMB_0114, MetaCyc_GHJX_119_MONOMER, MMB_0220, MetaCyc_GHJX_227_MONOMER, MetaCyc_GHJX_130_MONOMER, MetaCyc_GHJX_59_MONOMER